Assimilatory sulfate reduction, plants, sulfate => H2S in an organism or community that the file does not name
Subsystem of kegg_model (ArnaudBelcour/kegg2bipartitegraph), a genome-scale metabolic model of an organism or community that the file does not name. It holds 3 reactions and 7 genes.

1. ATP:sulfate adenylyltransferase (R00529)
   ATP + Sulfate -> Diphosphate + Adenylyl sulfate  (cytosol)
   Genes: K00955 or K00956 or K00957 or K00958 or K13811

2. hydrogen-sulfide:ferredoxin oxidoreductase (R00859)
   Hydrogen sulfide + 6 Oxidized ferredoxin + 3 H2O -> Sulfite + 6 Reduced ferredoxin + 6 H+  (cytosol)
   Genes: K00392

3. AMP,sulfite:glutathione-disulfide oxidoreductase (adenosine-5'-phosphosulfate-forming) (R05717)
   AMP + Sulfite + Glutathione disulfide -> Adenylyl sulfate + 2 Glutathione  (cytosol)
   Genes: K05907